515621.3 (emmamglass/PATHGENN): Butanoate metabolism
Organism: Clostridium botulinum Ba4 str. 657
8 reactions and 14 genes.
The model file names no subsystems; reactions are grouped by the subsystem or pathway that their identifiers have in BiGG, VMH, KEGG or MetaCyc, so a group may be only a fragment of its pathway.
Gene identifiers with a prefix, such as cbi:CLJ_B2312, appear to be sequence matches in KEGG and can belong to other species.

- Butanal + NAD + CoA ⇌ Butyryl-CoA + NADH + H+ in the cytosol. butanal dehydrogenase (EC 1.2.1.10, 1.2.1.57, 1.2.1.87), encoded by cbi:CLJ_B2312 or cbi:CLJ_B0401 or tex:Teth514_0627 or dsa:Desal_0467.
- Acetate + Butyryl-CoA ⇌ Butyrate + Acetyl-CoA in the cytosol. Butanoyl-CoA:acetate CoA-transferase (EC 2.8.3.8), encoded by cbb:CLD_1722 or cby:CLM_3218.
- ATP + Butyrate ⇌ Butanoylphosphate + ADP in the cytosol. Atp:Butanoate 1-Phosphotransferase (EC 2.7.2.7), encoded by cbi:CLJ_B3733 or cbi:CLJ_B3735.
- Phosphate + Butyryl-CoA ⇌ Butanoylphosphate + CoA in the cytosol. Butanoyl-Coa:Phosphate Butanoyltransferase (EC 2.3.1.19), encoded by ddf:DEFDS_1240 or cbi:CLJ_B3385 or cbl:CLK_2870 or cni:Calni_0776.
- BDOH + NAD ⇌ ACTN + NADH + H+ in the cytosol. (R,R)-Butane-2,3-diol:NAD+ oxidoreductase (EC 1.1.1.4), encoded by cbi:CLJ_B2427.
- (-)-acetoin + NAD ⇌ DTYL + NADH + H+ in the cytosol. (R)-Acetoin:NAD+ oxidoreductase (EC 1.1.1.303), encoded by cbi:CLJ_B2427.
- NADH + H+ + Butanal ⇌ n-Butanol + NAD in the cytosol. rxn02527 (EC 1.1.1.-), encoded by cbi:CLJ_B1524.
- NADPH + H+ + Butanal ⇌ NADP + n-Butanol in the cytosol. ENZRXN-201-RXN (EC 1.1.1.-), encoded by cbi:CLJ_B1524.